One subsystem of Path2Models BMID000000142823, a genome-scale metabolic model of Pyrococcus sp. ST04: 5 reactions and 6 genes.
The model assigns no subsystems; reactions are grouped by the KEGG pathway of their KEGG reaction, so a group may be only a fragment of its pathway. Arrows are two-way because the pipeline did not curate directions.

1. 4-hydroxy-3-polyprenylbenzoate carboxy-lyase, EC 4.1.1.-
   H(+) + 4-Hydroxy-3-polyprenylbenzoate ⇌ CO(2) + 2-Polyprenylphenol  (intracellular)
   Genes: PY04_RS05470 [Py04_1048]

2. 3-octaprenyl-4-hydroxybenzoate carboxy-lyase, EC 4.1.1.-
   H(+) + 4-hydroxy-3-octaprenylbenzoate ⇌ CO(2) + 2-octaprenylphenol  (intracellular)
   Genes: PY04_RS05470 [Py04_1048]

3. L-tyrosine:2-oxoglutarate aminotransferase, EC 2.6.1.1, 2.6.1.5, 2.6.1.57, 2.6.1.9
   2-oxoglutarate + L-tyrosine zwitterion ⇌ 3-(4-hydroxyphenyl)pyruvate + L-glutamate  (intracellular)
   Genes: PY04_RS03675 [Py04_0704] or PY04_RS08445 [Py04_1613] or PY04_RS02320 [Py04_0445] or hisC [Py04_1649]

4. Polyisopentenylpyrolinate:4-hydroxybenzoate nonaprenyltransferase, EC 2.5.1.-, 2.5.1.39
   H(+) + diphosphate(3-) + 4-Hydroxy-3-polyprenylbenzoate ⇌ 4-hydroxybenzoate + all-trans-Polyprenyl diphosphate  (intracellular)
   Genes: PY04_RS00480 [Py04_0089]

5. all-trans-octaprenyl-diphosphate:4-hydroxybenzoate 3-octaprenyltransferase, EC 2.5.1.-, 2.5.1.39
   4-hydroxybenzoate + all-trans-Octaprenyl diphosphate ⇌ diphosphate(3-) + 4-hydroxy-3-octaprenylbenzoate  (intracellular)
   Genes: PY04_RS00480 [Py04_0089]

Genes: PY04_RS05470, PY04_RS00480, PY04_RS03675, PY04_RS08445, PY04_RS02320, hisC

Subsystem: Ubiquinone and other terpenoid-quinone biosynthesis